One subsystem of Path2Models BMID000000140494, a genome-scale metabolic model of Marivirga tractuosa (strain ATCC 23168 / DSM 4126 / NBRC 15989 / NCIMB 1408 / VKM B-1430 / H-43): 70 reactions and 68 genes.
The model assigns no subsystems; reactions are grouped by the KEGG pathway of their KEGG reaction, so a group may be only a fragment of its pathway. Arrows are two-way because the pipeline did not curate directions.

1. ATP:UMP phosphotransferase, EC 2.7.4.14, 2.7.4.22, 2.7.4.25, 2.7.4.4
   UDP + ADP <-> ATP + UMP(2-)  (intracellular)
   Genes: Ftrac_3016 or Ftrac_1556 or MetaCyc_GI2X_1577_MONOMER or MetaCyc_GI2X_3054_MONOMER

2. UMP:diphosphate phospho-alpha-D-ribosyltransferase, EC 2.4.2.9
   uracil + 5-phosphoribosyl diphosphate <-> diphosphate(3-) + UMP(2-)  (intracellular)
   Genes: Ftrac_0512 or Ftrac_0799 or Ftrac_1935 or MetaCyc_GI2X_811_MONOMER or MetaCyc_GI2X_1966_MONOMER

3. Orotidine-5'-phosphate:diphosphate phospho-alpha-D-ribosyl-transferase, EC 2.4.2.10
   orotate + 5-phosphoribosyl diphosphate <-> diphosphate(3-) + orotidine 5'-phosphate(3-)  (intracellular)
   Genes: Ftrac_1363 or MetaCyc_GI2X_1383_MONOMER

4. orotidine-5'-phosphate carboxy-lyase (UMP-forming), EC 4.1.1.23
   H(+) + orotidine 5'-phosphate(3-) <-> CO(2) + UMP(2-)  (intracellular)
   Genes: Ftrac_2671 or MetaCyc_GI2X_2707_MONOMER

5. ATP:uridine 5'-phosphotransferase, EC 2.7.1.48
   H(+) + ADP + UMP(2-) <-> uridine + ATP  (intracellular)
   Genes: Ftrac_2535 or MetaCyc_GI2X_2570_MONOMER

6. UTP:uridine 5'-phosphotransferase, EC 2.7.1.48
   2 H(+) + UDP + UMP(2-) <-> UTP (3-) + uridine  (intracellular)
   Genes: Ftrac_2535

7. GTP:uridine 5'-phosphotransferase, EC 2.7.1.48
   H(+) + uridine + GTP <-> H(+) + GDP(2-) + UMP(2-)  (intracellular)
   Genes: Ftrac_2535 or MetaCyc_GI2X_2570_MONOMER

8. GTP:cytidine 5'-phosphotransferase, EC 2.7.1.-, 2.7.1.48
   H(+) + cytidine + GTP <-> H(+) + GDP(2-) + CMP  (intracellular)
   Genes: Ftrac_2535

9. ITP:uridine 5'-phosphotransferase, EC 2.7.1.48
   2 H(+) + UMP(2-) + IDP <-> uridine + ITP(3-)  (intracellular)
   Genes: Ftrac_2535

10. ITP:cytidine 5'-phosphotransferase, EC 2.7.1.48
   2 H(+) + CMP + IDP <-> cytidine + ITP(3-)  (intracellular)
   Genes: Ftrac_2535

11. ATP:cytidine 5'-phosphotransferase, EC 2.7.1.-, 2.7.1.48, 2.7.1.76
   H(+) + CMP + ADP <-> ATP + cytidine  (intracellular)
   Genes: Ftrac_2535

12. UTP:cytidine 5'-phosphotransferase, EC 2.7.1.48
   2 H(+) + UDP + CMP <-> UTP (3-) + cytidine  (intracellular)
   Genes: Ftrac_2535

13. dATP:cytidine 5'-phosphotransferase, EC 2.7.1.48
   H(+) + CMP + dADP <-> dATP + cytidine  (intracellular)
   Genes: Ftrac_2535

14. dGTP:cytidine 5'-phosphotransferase, EC 2.7.1.48
   2 H(+) + CMP + dGDP <-> cytidine + dGTP(3-)  (intracellular)
   Genes: Ftrac_2535

15. dTTP:cytidine 5'-phosphotransferase, EC 2.7.1.48
   2 H(+) + dTDP + CMP <-> cytidine + dTTP(3-)  (intracellular)
   Genes: Ftrac_2535

16. dCTP:cytidine 5'-phosphotransferase, EC 2.7.1.48
   2 H(+) + CMP + dCDP <-> cytidine + dCTP(3-)  (intracellular)
   Genes: Ftrac_2535

17. dUTP:cytidine 5'-phosphotransferase, EC 2.7.1.48
   2 H(+) + CMP + dUDP <-> cytidine + dUTP(3-)  (intracellular)
   Genes: Ftrac_2535

18. Cytidine-5'-monophosphate phosphohydrolase, EC 3.1.3.1, 3.1.3.2, 3.1.3.5
   H2O + CMP <-> cytidine + phosphate  (intracellular)
   Genes: Ftrac_0928

19. Cytidine aminohydrolase, EC 3.5.4.5
   H(+) + H2O + cytidine <-> NH4(+) + uridine  (intracellular)
   Genes: Ftrac_1412

20. UTP:ammonia ligase (ADP-forming), EC 6.3.4.2
   2 H(+) + CTP(3-) + ADP + phosphate <-> UTP (3-) + NH4(+) + ATP  (intracellular)
   Genes: Ftrac_0307

21. dCMP aminohydrolase, EC 3.5.4.12, 3.5.4.14
   H(+) + H2O + dCMP(2-) <-> NH4(+) + dUMP  (intracellular)
   Genes: Ftrac_0923

22. dUTP nucleotidohydrolase, EC 3.6.1.19, 3.6.1.23
   H2O + dUTP(3-) <-> H(+) + diphosphate(3-) + dUMP  (intracellular)
   Genes: Ftrac_3326 or Ftrac_2534 or Ftrac_2796 or MetaCyc_GI2X_3369_MONOMER

23. ATP:deoxyuridine 5'-phosphotransferase, EC 2.7.1.21, 2.7.1.76
   H(+) + dUMP + ADP <-> ATP + 2'-deoxyuridine  (intracellular)
   Genes: Ftrac_2246 or MetaCyc_GI2X_2277_MONOMER

24. Deoxycytidine aminohydrolase, EC 3.5.4.14, 3.5.4.5
   H(+) + H2O + 2'-deoxycytidine <-> NH4(+) + 2'-deoxyuridine  (intracellular)
   Genes: Ftrac_1412

25. deoxyuridine:orthophosphate 2-deoxy-D-ribosyltransferase, EC 2.4.2.1, 2.4.2.2, 2.4.2.23, 2.4.2.4
   2'-deoxyuridine + phosphate <-> uracil + 2-deoxy-alpha-D-ribose 1-phosphate(2-)  (intracellular)
   Genes: Ftrac_3112 or Ftrac_2071 or MetaCyc_GI2X_2102_MONOMER

26. thymidine:phosphate deoxy-alpha-D-ribosyltransferase, EC 2.4.2.2, 2.4.2.4
   thymidine + phosphate <-> thymine + 2-deoxy-alpha-D-ribose 1-phosphate(2-)  (intracellular)
   Genes: Ftrac_2071 or MetaCyc_GI2X_2102_MONOMER

27. Uridine:phosphate alpha-D-ribosyltransferase, EC 2.4.2.2, 2.4.2.3
   uridine + phosphate <-> uracil + alpha-D-ribose 1-phosphate(2-)  (intracellular)
   Genes: Ftrac_3591

28. uracil hydro-lyase (adding D-ribose 5-phosphate;pseudouridine-5'-phosphate-forming), EC 3.2.-.-, 4.2.1.70
   H2O + pseudouridine 5'-phosphate(2-) <-> uracil + D-ribose 5-phosphate  (intracellular)
   Genes: MetaCyc_GI2X_792_MONOMER

29. Cytosine aminohydrolase, EC 3.5.4.1
   H(+) + H2O + cytosine <-> NH4(+) + uracil  (intracellular)

30. dCTP aminohydrolase, EC 3.5.4.13, 3.5.4.14
   H(+) + H2O + dCTP(3-) <-> NH4(+) + dUTP(3-)  (intracellular)
   Genes: MetaCyc_GI2X_3369_MONOMER

31. dUTP:uridine 5'-phosphotransferase, EC 2.7.1.48
   2 H(+) + dUDP + UMP(2-) <-> uridine + dUTP(3-)  (intracellular)
   Genes: Ftrac_2535

32. 2'-Deoxyuridine 5'-triphosphate:oxydized-thioredoxin 2'-oxidoreductase, EC 1.17.4.2
   thioredoxin disulfide + H2O + dUTP(3-) <-> UTP (3-) + thioredoxin  (intracellular)
   Genes: Ftrac_2731

33. 2'-Deoxyuridine 5'-diphosphate:oxidized-thioredoxin 2'-oxidoreductase, EC 1.17.4.1
   thioredoxin + UDP <-> thioredoxin disulfide + H2O + dUDP  (intracellular)
   Genes: Ftrac_1814 or Ftrac_1815 or MetaCyc_GI2X_1845_MONOMER or MetaCyc_GI2X_1846_MONOMER

34. ATP:dUDP phosphotransferase, EC 2.7.4.6
   H(+) + ATP + dUDP <-> dUTP(3-) + ADP  (intracellular)
   Genes: Ftrac_2529

35. NADPH:oxidized-thioredoxin oxidoreductase, EC 1.6.4.5, 1.8.1.9
   H(+) + thioredoxin disulfide + NADPH <-> thioredoxin + NADP(+)  (intracellular)
   Genes: Ftrac_0217 or Ftrac_1293 or Ftrac_2788 or MetaCyc_GI2X_222_MONOMER

36. 2'-Deoxyuridine 5'-triphosphate:oxydized-thioredoxin 2'-oxidoreductase, EC 1.17.4.2
   thioredoxin + CTP(3-) <-> thioredoxin disulfide + H2O + dCTP(3-)  (intracellular)
   Genes: Ftrac_2731

37. dCTP:uridine 5'-phosphotransferase, EC 2.7.1.48
   2 H(+) + dCDP + UMP(2-) <-> uridine + dCTP(3-)  (intracellular)
   Genes: Ftrac_2535

38. ATP:dCDP phosphotransferase, EC 2.7.4.6
   H(+) + ATP + dCDP <-> dCTP(3-) + ADP  (intracellular)
   Genes: Ftrac_2529 or MetaCyc_GI2X_2564_MONOMER

39. Deoxycytidine triphosphate:DNA deoxynucleotidyltransferase (DNA-directed), EC 2.7.7.7
   diphosphate(3-) + DNA <-> dCTP(3-) + DNA  (intracellular)
   Genes: Ftrac_0002 or Ftrac_0120 or Ftrac_0323 or Ftrac_0368 or Ftrac_1425 or Ftrac_3132 or Ftrac_3236 or Ftrac_3357 or Ftrac_3565

40. deoxythymidine triphosphate:DNA deoxynucleotidyltransferase (DNA-directed), EC 2.7.7.7
   diphosphate(3-) + DNA <-> dTTP(3-) + DNA  (intracellular)
   Genes: Ftrac_0002 or Ftrac_0120 or Ftrac_0323 or Ftrac_0368 or Ftrac_1425 or Ftrac_3132 or Ftrac_3236 or Ftrac_3357 or Ftrac_3565

41. dTTP:uridine 5'-phosphotransferase, EC 2.7.1.48
   2 H(+) + dTDP + UMP(2-) <-> uridine + dTTP(3-)  (intracellular)
   Genes: Ftrac_2535

42. ATP:dTDP phosphotransferase, EC 2.7.4.6
   H(+) + dTDP + ATP <-> dTTP(3-) + ADP  (intracellular)
   Genes: Ftrac_2529 or MetaCyc_GI2X_2564_MONOMER

43. dATP:uridine 5'-phosphotransferase, EC 2.7.1.48
   H(+) + dADP + UMP(2-) <-> dATP + uridine  (intracellular)
   Genes: Ftrac_2535

44. dGTP:uridine 5'-phosphotransferase, EC 2.7.1.48
   2 H(+) + dGDP + UMP(2-) <-> uridine + dGTP(3-)  (intracellular)
   Genes: Ftrac_2535

45. Uridine 5'-monophosphate phosphohydrolase, EC 3.1.3.1, 3.1.3.2, 3.1.3.25, 3.1.3.31, 3.1.3.5, 3.1.4.16
   H2O + UMP(2-) <-> uridine + phosphate  (intracellular)
   Genes: Ftrac_0928

46. 2'-Deoxycytidine diphosphate:oxidized-thioredoxin 2'-oxidoreductase, EC 1.17.4.1
   thioredoxin + CDP <-> thioredoxin disulfide + H2O + dCDP  (intracellular)
   Genes: Ftrac_1814 or Ftrac_1815

47. ATP:dCMP phosphotransferase, EC 2.7.4.14, 2.7.4.25, 2.7.4.-
   dCDP + ADP <-> dCMP(2-) + ATP  (intracellular)
   Genes: Ftrac_1556 or MetaCyc_GI2X_1577_MONOMER

48. 2'-Deoxycytidine 5'-monophosphate phosphohydrolase, EC 3.1.3.-, 3.1.3.5
   H2O + dCMP(2-) <-> 2'-deoxycytidine + phosphate  (intracellular)
   Genes: Ftrac_0928

49. dCDP nucleotidohydrolase, EC 3.6.1.12, 3.6.1.15, 3.6.1.19, 3.6.1.6, 3.6.1.9
   H2O + dCDP <-> H(+) + dCMP(2-) + phosphate  (intracellular)
   Genes: Ftrac_1556

50. UTP:RNA uridylyltransferase, EC 2.7.7.48, 2.7.7.52, 2.7.7.6
   diphosphate(3-) + A 3'-phosphopolynucleotide <-> UTP (3-) + A 3'-phosphopolynucleotide  (intracellular)
   Genes: Ftrac_3025 or Ftrac_3026 or Ftrac_3058

51. polyribonucleotide:phosphate uridylyltransferase, EC 2.7.7.8
   UDP + A 3'-phosphopolynucleotide <-> A 3'-phosphopolynucleotide + phosphate  (intracellular)
   Genes: Ftrac_0215

52. CTP:RNA cytidylyltransferase (DNA-directed), EC 2.7.7.48, 2.7.7.6
   A 3'-phosphopolynucleotide + CTP(3-) <-> diphosphate(3-) + A 3'-phosphopolynucleotide  (intracellular)
   Genes: Ftrac_3025 or Ftrac_3026 or Ftrac_3058

53. polyribonucleotide:phosphate cytidylyltransferase, EC 2.7.7.8
   CDP + A 3'-phosphopolynucleotide <-> A 3'-phosphopolynucleotide + phosphate  (intracellular)
   Genes: Ftrac_0215

54. Uridine triphosphate pyrophosphohydrolase, EC 3.1.3.31, 3.1.4.1, 3.6.1.19, 3.6.1.23, 3.6.1.8, 3.6.1.9
   H(+) + diphosphate(3-) + UMP(2-) <-> UTP (3-) + H2O  (intracellular)
   Genes: Ftrac_2534 or Ftrac_2796

55. ATP:UDP phosphotransferase, EC 2.7.4.6
   H(+) + UDP + ATP <-> UTP (3-) + ADP  (intracellular)
   Genes: Ftrac_2529 or MetaCyc_GI2X_2564_MONOMER

56. UTP:L-glutamine amido-ligase (ADP-forming), EC 6.3.4.2
   2 H(+) + CTP(3-) + ADP + L-glutamate + phosphate <-> UTP (3-) + H2O + ATP + L-glutamine zwitterion  (intracellular)
   Genes: Ftrac_0307 or MetaCyc_GI2X_313_MONOMER

57. hydrogen-carbonate:L-glutamine amido-ligase (ADP-forming, carbamate-phosphorylating), EC 6.3.5.5
   H2O + 2 ATP + L-glutamine zwitterion + bicarbonate <-> 2 H(+) + carbamoyl phosphate(2-) + 2 ADP + L-glutamate + phosphate  (intracellular)
   Genes: Ftrac_1723 or Ftrac_3060 or MetaCyc_GI2X_1754_MONOMER or MetaCyc_GI2X_3102_MONOMER

58. carbamoyl-phosphate:L-aspartate carbamoyltransferase, EC 2.1.3.2
   H(+) + N-carbamoyl-L-aspartate(2-) + phosphate <-> carbamoyl phosphate(2-) + L-aspartate(1-)  (intracellular)
   Genes: Ftrac_0800 or MetaCyc_GI2X_812_MONOMER

59. 5,10-Methylenetetrahydrofolate:dUMP C-methyltransferase, EC 2.1.1.45
   (6R)-5,10-methylenetetrahydrofolate + dUMP <-> dTMP + dihydrofolate(2-)  (intracellular)
   Genes: Ftrac_0718 or MetaCyc_GI2X_730_MONOMER

60. Thymidylate 5'-phosphohydrolase, EC 3.1.3.35, 3.1.3.5
   H2O + dTMP <-> thymidine + phosphate  (intracellular)
   Genes: Ftrac_0928

61. ATP:thymidine 5'-phosphotransferase, EC 2.7.1.21
   H(+) + dTMP + ADP <-> ATP + thymidine  (intracellular)
   Genes: Ftrac_2246 or MetaCyc_GI2X_2277_MONOMER

62. ATP:dTMP phosphotransferase, EC 2.7.4.12, 2.7.4.9
   dTDP + ADP <-> dTMP + ATP  (intracellular)

63. (S)-dihydroorotate:fumarate oxidoreductase, EC 1.3.98.1
   orotate + succinate(2-) <-> (S)-dihydroorotate + fumarate(2-)  (intracellular)
   Genes: Ftrac_1484 or MetaCyc_GI2X_1505_MONOMER

64. (S)-dihydroorotate amidohydrolase, EC 3.5.2.3
   H2O + (S)-dihydroorotate <-> H(+) + N-carbamoyl-L-aspartate(2-)  (intracellular)
   Genes: Ftrac_1870 or Ftrac_3010 or MetaCyc_GI2X_3048_MONOMER

65. (S)-dihydroorotate:quinone oxidoreductase, EC 1.3.5.2
   orotate + a quinol <-> a quinone + (S)-dihydroorotate  (intracellular)
   Genes: Ftrac_1484

66. (S)-dihydroorotate:NAD+ oxidoreductase, EC 1.3.1.14, 1.3.3.2, 1.3.99.11
   H(+) + NADH(2-) + orotate <-> (S)-dihydroorotate + NAD(+)  (intracellular)
   Genes: Ftrac_1484

67. ATP:pseudouridine 5'-phosphotransferase, EC 2.7.1.83
   H(+) + pseudouridine 5'-phosphate(2-) + ADP <-> ATP + pseudouridine  (intracellular)

68. ATP:CDP phosphotransferase, EC 2.7.4.3, 2.7.4.6
   H(+) + CDP + ATP <-> CTP(3-) + ADP  (intracellular)
   Genes: Ftrac_2529 or MetaCyc_GI2X_2564_MONOMER

69. CTP phosphohydrolase, EC 3.1.3.2, 3.1.3.8, 3.1.4.16, 3.1.4.37, 3.6.1.15, 3.6.1.28, 3.6.1.3, 3.6.1.5, 3.6.1.6, 3.6.1.9, 3.6.3.44, 3.6.4.1, 3.6.4.12, 3.6.4.13, 3.6.4.2, 3.6.4.8, 3.6.4.9
   H2O + CTP(3-) <-> H(+) + CDP + phosphate  (intracellular)

70. ATP:CMP phosphotransferase, EC 2.7.4.14, 2.7.4.25, 2.7.4.3
   CDP + ADP <-> ATP + CMP  (intracellular)
   Genes: Ftrac_1556 or MetaCyc_GI2X_1577_MONOMER

Genes: Ftrac_1814, Ftrac_1815, MetaCyc_GI2X_1845_MONOMER, MetaCyc_GI2X_1846_MONOMER, Ftrac_3016, Ftrac_1556, MetaCyc_GI2X_1577_MONOMER, MetaCyc_GI2X_3054_MONOMER, Ftrac_1723, Ftrac_3060, MetaCyc_GI2X_1754_MONOMER, MetaCyc_GI2X_3102_MONOMER, Ftrac_0800, MetaCyc_GI2X_812_MONOMER, Ftrac_1870, Ftrac_3010, MetaCyc_GI2X_3048_MONOMER, Ftrac_1484, MetaCyc_GI2X_1505_MONOMER, Ftrac_1363, MetaCyc_GI2X_1383_MONOMER, Ftrac_0215, Ftrac_3025, Ftrac_3026, Ftrac_3058, Ftrac_2529, MetaCyc_GI2X_2564_MONOMER, Ftrac_0307, MetaCyc_GI2X_313_MONOMER, Ftrac_0512, Ftrac_0799, Ftrac_1935, MetaCyc_GI2X_811_MONOMER, MetaCyc_GI2X_1966_MONOMER, Ftrac_2535, MetaCyc_GI2X_2570_MONOMER, Ftrac_0928, Ftrac_3591, Ftrac_1412, Ftrac_0217, Ftrac_1293, Ftrac_2788, MetaCyc_GI2X_222_MONOMER, Ftrac_2731, Ftrac_0002, Ftrac_0120, Ftrac_0323, Ftrac_0368, Ftrac_1425, Ftrac_3132, Ftrac_3236, Ftrac_3357, Ftrac_3565, Ftrac_0923, Ftrac_3326, Ftrac_2534, Ftrac_2796, MetaCyc_GI2X_3369_MONOMER, Ftrac_2246, MetaCyc_GI2X_2277_MONOMER, Ftrac_3112, Ftrac_2071, MetaCyc_GI2X_2102_MONOMER, Ftrac_0718, MetaCyc_GI2X_730_MONOMER, Ftrac_2671, MetaCyc_GI2X_2707_MONOMER, MetaCyc_GI2X_792_MONOMER

Subsystem: Pyrimidine metabolism